C5-Branched dibasic acid metabolism in Mycobacteroides franklinii
Subsystem of 948102.3 (emmamglass/ProbioticsAndWomensHealth), a genome-scale metabolic model of Mycobacteroides franklinii. It holds 5 reactions and 7 genes.
The model file names no subsystems; reactions are grouped by the subsystem or pathway that their identifiers have in BiGG, VMH, KEGG or MetaCyc, so a group may be only a fragment of its pathway.
The model names genes by KEGG entries, such as cuh:BJN34_23340. These are probably homologs, not this organism's own genes.

reaction | equation | compartment | EC | gene rule | PMID
rxn01605_c: cis-Aconitate carboxy-lyase | cis-Aconitate + H+ -> Itaconate + CO2 | cytosol | 4.1.1.6 | cuh:BJN34_23340 | -
rxn30152_c: Itaconate--CoA ligase (ADP-forming) | Itaconate + ATP + CoA <-> Itaconyl-CoA + ADP + Phosphate | cytosol | 6.2.1.5 | mche:BB28_05270 or miz:BAB75_05635 | -
rxn01805_c: (3S)-Citramalyl-Coa Hydro-Lyase (Itaconyl-Coa-Forming) | L-Citramalyl-CoA <-> H2O + Itaconyl-CoA | cytosol | 4.2.1.56 | mip:AXH82_14610 | -
rxn01734_c: Succinyl-CoA:citramalate CoA-transferase | Succinyl-CoA + Itaconate <-> Succinate + Itaconyl-CoA | cytosol | 2.8.3.20, 2.8.3.7 | mela:C6568_08420 or llg:44548918_02119 | -
rxn02258_c: Succinyl-CoA:citramalate CoA-transferase | S-Citramalate + Succinyl-CoA <-> Succinate + L-Citramalyl-CoA | cytosol | 2.8.3.7 | mela:C6568_08420 or rca:Rcas_0910 or llg:44548918_02119 | -